AGORA2 Streptococcus agalactiae GB00245: Exchange/demand reaction
Organism: Streptococcus agalactiae GB00245
477 reactions and 121 genes.

reaction | equation | compartment | EC | gene rule | PMID
DM_atp_c_: Demand for ATP, Cytosolic | ATP + H2O => ADP + H+ + phosphate | cytosol | - | - | -
dreplication: DNA replication | => DNA replication | cytosol | - | SAG0320_RS116400 and (SAG0320_RS110855 or SAG0320_RS118710) and SAG0320_RS116470 and (WP_000351874.1 or SAG0320_RS112845) and SAG0320_RS113400 and SAG0320_RS117450 and (SAG0320_RS112840 or WP_000221690.1) and SAG0320_RS111255 and SAG0320_RS112965 and SAG0320_RS111160 and SAG0320_RS112750 and unknown gene and SAG0320_RS114105 and (SAG0320_RS112085 or WP_000134193.1 or QOR44_RS03030) and (WP_000734875.1 or SAG0320_RS117355) and SAG0320_RS111445 and (SAG0320_RS117455 or dnaA) and unknown gene and (SAG0320_RS110760 or WP_001152978.1) and SAG0320_RS111750 and SAG0320_RS115475 and SAG0320_RS116475 and (WP_000246611.1 or SAG0320_RS110440) | -
pbiosynthesis: Protein biosynthesis | => Protein biosynthesis | cytosol | - | SAG0320_RS113795 and SAG0320_RS117665 and SAG0320_RS118070 and SAG0320_RS116190 and SAG0320_RS114955 and SAG0320_RS116815 and SAG0320_RS114930 and SAG0320_RS116150 and SAG0320_RS119090 and (SAG0320_RS114100 or fmt) and SAG0320_RS113185 and SAG0320_RS116225 and SAG0320_RS116235 and SAG0320_RS117065 and SAG0320_RS116180 and SAG0320_RS116230 and SAG0320_RS116155 and SAG0320_RS116245 and SAG0320_RS116270 and SAG0320_RS111065 and SAG0320_RS116740 and SAG0320_RS114325 and unknown gene and SAG0320_RS112680 and SAG0320_RS111815 and SAG0320_RS117510 and SAG0320_RS117855 and SAG0320_RS117850 and SAG0320_RS111625 and SAG0320_RS117075 and SAG0320_RS116200 and SAG0320_RS113405 and SAG0320_RS06440 and SAG0320_RS117395 and SAG0320_RS119045 and SAG0320_RS117135 and SAG0320_RS118655 and SAG0320_RS119015 and SAG0320_RS113175 and SAG0320_RS116160 and SAG0320_RS118765 and SAG0320_RS117140 and SAG0320_RS116185 and SAG0320_RS116240 and SAG0320_RS117860 and SAG0320_RS117365 and SAG0320_RS113675 and SAG0320_RS115155 and SAG0320_RS116165 and SAG0320_RS117885 and SAG0320_RS113680 and SAG0320_RS111055 and SAG0320_RS116285 and SAG0320_RS111335 and SAG0320_RS115765 and SAG0320_RS114315 and SAG0320_RS117865 and SAG0320_RS114890 and SAG0320_RS116205 and SAG0320_RS116195 and SAG0320_RS115570 and SAG0320_RS118770 and SAG0320_RS110810 and SAG0320_RS116215 and SAG0320_RS117650 and SAG0320_RS116175 and SAG0320_RS116275 and SAG0320_RS113180 and SAG0320_RS116170 and SAG0320_RS117015 and (SAG0320_RS113600 or SAG0320_RS116220) and SAG0320_RS116210 and SAG0320_RS113395 and SAG0320_RS116250 and SAG0320_RS112525 and SAG0320_RS114895 and SAG0320_RS114705 | -
rtranscription: RNA transcription | => RNA transcription | cytosol | - | unknown genes and SAG0320_RS118950 and SAG0320_RS111775 and SAG0320_RS111770 and SAG0320_RS111755 and SAG0320_RS116985 and (rpoD or SAG0320_RS117350) and (WP_000754611.1 or SAG0320_RS114450) and SAG0320_RS116280 and SAG0320_RS115140 and SAG0320_RS115145 and SAG0320_RS114595 | -
Boundary reactions, cytosol, leaves the system: 5-deoxyribose; 5-Methylthio-D-ribose; Hydroquinone; Sodium; Biotin; 5-Deoxyadenosine; teichuronic acid (GlcA + GalNac, 45 repeating unit).
Boundary reactions, cytosol, both ways: 4,5-dihydroxy-2,3-pentanedione; Produced biomass; Peptidoglycan polymer (n-1 subunits); Sulfur.
Boundary reactions, extracellular space, both ways: 1-hydroxy S-ibuprofen; 1-hydroxy S-ibuprofen-glucuronide; 1-OH-midazolam-glucuronide; 1-OH-midazolam; meso-2,6-Diaminoheptanedioate; 2-hydroxy-atorvastatin-acid / ortho-hydroxy-atorvastatin acid; 2-hydroxy-atorvastatin-acyl-glucuronide; 2-hydroxy-atorvastatin-lactone / ortho-hydroxy-atorvastatin lactone; 2-hydroxy-atorvastatin-lactone-glucuronide; 2-hydroxy-S-ibuprofen; 2-hydroxy S-ibuprofen-glucuronide; 2-Hydroxycarbamazepine; 2-Hydroxy Carbamazepine Glucuronide; 2-Hydroxymetronidazole; 2-Hydroxymetronidazole Glucuronide; 3-hydroxy S-ibuprofen; 3-hydroxy S-ibuprofen-glucuronide; 3-methoxy-acetaminophen; 3-Hydroxycarbamazepine; 3-Hydroxy Carbamazepine Glucuronide; 3-Hydroxydesloratadine; 3-Hydroxydesloratadine Glucuronide; 3-Hydroxy N-Desethylamiodarone (3-Hydroxy_MDEA) (M8); 3-Hydroxy N-Desethylamiodarone Glucuronide (3-Hydroxy_MDEA_Glc) (M15); 3-Hydroxymorphinan; 3-Hydroxymorphinan O-Glucuronide; 4-Amino-5-hydroxymethyl-2-methylpyrimidine; 4-Dehydroxytempol; 4-Dehydroxytempol 1-O-Glucuronide; 4-OH-midazolam-glucuronide; 4-Hydroxydiclofenac; 4-Hydroxydiclofenac Glucuronide; 4-Hydroxybenzyl Ketoprofen; 4-Hydroxybenzyl Ketoprofen Glucuronide; 4-Hydroxy Levamisole (M1); 4-Hydroxy Levamisole Glucuronide; 4-Hydroxymethamphetamine; 4-Hydroxymethamphetamine Glucuronide; 4-Hydroxypropanolol; 4-Hydroxypropranolol Glucuronide; 4-Hydroxytriazolam; 4-Hydroxy Triazolam Glucuronide; 4-Hydroxyvoriconazole; 4-Hydroxyvoriconazole Glucuronide; 4-OH-midazolam; 5-Hydroxy-Sulfapyridine; 5-Hydroxy-Sulfapyridine-O-Glucuronide; 5-hydroxy-fluvastatin; 5-hydroxy-fluvastatin-glucuronide; 6-beta-OH-gliclazide; 6-beta-OH-gliclazide-glucuronide; 6-hydroxy-fluvastatin; 6-hydroxy-fluvastatin-glucuronide; 7-Aminoclonazepam; 7-beta-OH-gliclazide; 7-beta-OH-gliclazide-glucuronide; 7-hydroxy-Efavirenz; 7-hydroxy-Efavirenz Glucuronide; 8,14-Dihydroxyefavirenz; 8,14-Dihydroxyefavirenz Glucuronide; 8-hydroxy-Efavirenz; 8-hydroxy-Efavirenz Glucuronide; chenodeoxycholate; N-Hydroxylated Phenacetin; N-Hydroxylated Phenacetin Glucuronide; R-6-Hydroxywarfarin; R-6-Hydroxywarfarin Glucuronate; R-7-Hydroxywarfarin; R-7-Hydroxy Warfarin Glucuronate; R-8-Hydroxywarfarin; R-8-Hydroxywarfarin Glucuronate; S-4-Hydroxywarfarin; S-4-Hydroxywarfarin Glucuronate; S-6-Hydroxywarfarin; S-6-Hydroxywarfarin Glucuronate; Acetate; Acetyl 4-Aminobenzoylglycine; Acetyl 4-Aminobenzoylglycine Glucuronide; Acetaldehyde; N-acetyl-D-glucosamine; acetaminophen/ paracetamol; Acetaminophen Glucuronide; Acetaminophen glucuronide; N-acetylneuraminate; (R)-Acetoin; Adenine; Adenosylcobalamin; L-alanine; L-alanyl-L-aspartate; L-alanyl-L-glutamine; L-alanyl-L-glutamate; L-alanylglycine; L-alanyl-L-histidine; L-alanyl-L-leucine; L-alanyl-L-threonine; 4-Hydroxyalprazolam; 4-Hydroxyalprazolam Glucuronide; Alpha-Hydroxyalprazolam; Alpha-Hydroxyalprazolam Glucuronide; Desmethylalfentanil (AM14); Desmethylalfentanil Glucuronide (AM14 Glucuronide); AM1c (cyclosporine); AM1c-glucuronide (cyclosporine); N-(4-Hydroxyphenyl)Propanamide (AM5); N-(4-Hydroxyphenyl)Propanamide Glucuronide (AM5 Glucuronide); Desmethylnoralfentanil (AM6); Desmethylnoralfentanil Glucuronide (AM6 Glucuronide); Amiodarone; Carboxylamiodarone (M12); Carboxylamiodarone Glucuronide (M19); Amiodarone Glucuronide (M16); 4-Aminobenzoylglycine; 4-Aminobenzoylglycine Glucuronide; Oxidation Product Of M3 M6; Amantadine M6 Glucuronide; 7-Amino Nitrozepam; L-arabinose; Arbutin; L-arginine; Arsenobetaine; L-asparagine; L-aspartate; atorvastatin-acid; atorvastatin-acyl-glucuronide / G2; atorvastatin-ether-glucuronide -G1; atorvastatin-lactone; atorvastatin-lactone-ether-glucuronide / G3; (Bis-(P-Hydroxyphenyl)-Pyridyl-2-Methane; Bis-(P-Hydroxy-Phenyl)-Pyridyl-2-Methane Glucuronide; BILR 355; BILR M10; BILR M12; BILR M14; BILR M15; BILR M16; BILR M7; Bosentan; Bosentan Glucuronide; Biotin; benzoate; Benzoic Acid Glucuronide; calcium(2+); S-carboxy ibuprofen; S-carboxy ibuprofen glucuronide; Carbamazepine; Carbamazepine Glucuronide; Cadmium; CD6168; CD6168 Glucuronide; cellobiose.
Boundary reactions, extracellular space, both ways: L-cysteinylglycine; Chloramphenicol; Chloramphenicol 3-Glucuronide; Choline; Cholate; Choline sulfate; Citrate; Chloride; Celecoxib; Carboxycelecoxib; Carboxycelecoxib Glucuronide; Celecoxib Glucuronide; Clopidogrel Carboxylic Acid; Clopidogrel Acyl-Beta-D-Glucuronide; Carbon dioxide; Co2+; L-Carnitine; cerivastatin-M1; cerivastatin-M23; crotonobetaine; Cu2+; cerivastatin-M1-glucuronide; cerivastatin-M23-glucuronide; L-cysteine; Clonazepam; Deaminated Amiodarone (M5); Deaminated Amiodarone Glucuronide (M14); Diclofenac; Diclofenac Acyl Glucuronide; Di-N-Desethylamiodarone (DDEA); Di-N-Desethylamiodarone Glucuronide Conjugate (DDEA_Glc); Desmethylastemizole; Desmethylastemozole Glucuronide; Gemcitabine; 2,2-Difluorodeoxyuridine; glycochenodeoxycholate; 1,4-Dihydroxy-2-naphthoate; Diacetyl; Digoxin; Digoxin 16-Glucuronide; Deleobuvir; Deleobuvir Glucuronide; 5-O-Desmethyl Donepezil; 6-O-Desmethyldonepezil; Donepezil Metabolite M11; Donepezil Metabolite M12; Donepezil Metabolite M13; Donepezil Metabolite M14; Donepezil Metabolite M9; Etravarine Dihydroxylated (M4, M5, M6); Etravarine Dihydroxylated Glucuronide; Dihydroxyvoriconazole; Dihydroxyvoriconazole Glucuronide; 2-deoxy-D-ribose; Dextrorphan; Dextrorphan O-Glucuronide; Efavirenz; Efavirenz Glucuronide; Eltrombopag; Eltrombopag Glucuronide (M2); Eltrombopag M3 (Glucuronide Conjugate); Eltrombopag M4 (Glucuronide Conjugate); Estradiol c; 17beta-estradiol 3-glucosiduronic acid; Estriol c; 16-Glucuronide-estriol; Estrone cytosol; estrone 3-glucosiduronic acid; Ethanol; Ezetimibe; Ezetimibe Glucuronide; Fe2+; Fe3+; Ferrichrome; Formate; D-Fructose; fluvastatin; fluvstatin-glucuronide; des-isopropyl-dihydro-fluvastatin-tetranor; des-isopropyl-dihydro-fluvastatin-tetranor-glucuronide; D-Galactose; galactitol; D-Glucosamine; gamma-butyrobetaine; glycocholate; glucuronide-conjugate of 3-methoxy-acetaminophen; D-glucose; D-glucuronate; L-glutamine; Galantamine; Galantamine Glucuronide; L-glutamate; Glycine; Glycyl-L-asparagine; Glycyl-L-aspartate; glycine betaine; Glycerol; Glycerol 3-phosphate; Gly-Cys; Glycyl-L-glutamine; Glycyl-L-glutamate; Glycylleucine; Glycyl-L-methionine; Glycylphenylalanine; Glycylproline; Glycyl-L-tyrosine; Gemfibrozil; Gemfibrozil 1-O-Beta-Glucuronide; Gemfibrozil M1 (4-Ring Hydroxylated Metabolite); Gemfibrozil M2 (Benzyl Alcohol Metabolite); Gemfibrozil M3 (Benzoic Acid Metabolite); M3 Glucuronide; M2 Glucuronide; M1 Glucuronide; glucuronide-thiomethyl-acetaminophen conjugate; proton; Water; Hydrogen sulfide; L-histidine; Hesperetin; Hesperetin 3,7-Diglucuronide; Hesperetin 3-O-Glucuronide (Aglycone Of Hesperidin); Hesperetin 3-O-Sulfate; Hesperetin 3-O-Glucuronide 7-Sulfate; Hesperetin 7-O-Glucuronide (Aglycone Of Hesperidin); Hesperetin 7-O-Sulfate; Hesperetin 7-O-Glucuronide 3-Sulfate; ibuprofen-S; ibuprofen acyl glucuronide; L-isoleucine; Indomethacin; Indomethacin Glucuronide; Indinavir; Indanyl Glucuronide M1; Isosorbide 5-Mononitrate; Isosorbide 5-Mononitrate 2-Beta-D-Glucuronide; potassium; Ketoprofen (2-(3-Benzoylphenyl)Propionic Acid); Ketoprofen Glucuronide; D-lactate; L-lactate; L-leucine; Losartan-E3174/ losartan-M6; Losartan; Losartan-N1-glucuronide; Losartan-M4 (glucuronide derivative); Losartan-N2-glucuronide / Losartan-M7; L-lysine; Maltose; Maltohexaose.
Boundary reactions, extracellular space, both ways: maltotriose; D-Mannose; Midazolam; Midazolam Glucuronide; Midazolam-Glucuronide; D-Methionine; L-methionine; L-methionyl-L-alanine; L-methionine-R-sulfoxide; L-Methionine Sulfoxide; magnesium; Misonidazole; Misonidazole Glucuronide; Mn2+; D-Mannitol; Menaquinone 7; Menaquinone 8; Morphine; Morphine 3-Glucuronide; Morphine 6-Glucuronide; Metronidazole; Metronidazole Beta-D-Glucuronide; Sodium; Nicotinate; Nitrosochloramphenicol; Ammonium; Nisoldipine (M5); Nisoldipine (M5) Glucuronide; Norverapamil; Norverapamil Glucuronide; Nitrazepam, Benzalin, Neozepam; O2; O-Desmethylepigalantamine; O-Desmethylepigalantamine Glucuronide; O-Desmethylgalantamine; O-Desmethylgalantamine Glucuronide; Etravarine Monohydroxylated (M1, M2, M3); Etravarine Monohydroxylated Glucuronide (M7); P-Hydroxyphenobarbital; Phenobarbital O-Glucuronide; Ornithine; L-phenylalanine; Protoheme; p-hydroxyphenylpropionic acid; 3-(3-Hydroxyphenyl)Propionate Glucuronide; Phenacetin Glucuronide; hydrogenphosphate; (R)-Pantothenate; L-proline; Probenecid; Probenecid Acyl Beta-D-Glucuronide; Prontosil; Prontosil Glucuronide; Propranolol; Propranolol Glucuronide; Paroxetine Mi; Paroxetine Mii; Paroxetine Mii Glucuronide; Paroxetine Mi Glucuronide; Putrescine; pitavastatin; pitavastatin-glucuronide; pullulan (n=1200 repeat units, alpha-1,4 and alph-1,6 bounds); pravastatin; pravastatin glucuronide; Ubiquinone-8; R406; Lactam N-Glucuronide Of R406; R529; Glucuronide R529; Regorafenib; regorafenib-N-ß-glucuronide; Repaglinide; Repaglinide Acyl-Beta-D-Glucuronide; D-ribose; Riboflavin; SKF 104557 (N-Despropyl Ropinirole); SKF 104557 Carbamyl Glucuronide; SKF 96990; SKF 96990 Glucuronide; Hydroxy Ropinirole; SKF 89124 Glucuronide; rosuvastatin; rosuvastatin-glucuronide; Salicin; Sb-611855 (Intermediate Of M3); Sb_Y (Intermediate Of M4); D-glucitol; SCH 488128; SCH 57871; SCH 57871 Glucuronide; L-serine; Nw 1689 (N-Dealkylated Safinamide); Nw 1689 Acyl Glucuronide; Sulfathiazole; Sulfathiazole Glucuronide; simvastatin-acyl-glucuronide; 2-Sulfamoylacetylphenol; 2-Sulfamoylacetylphenol Glucuronide; simvastatin dihydroxy acid form; SN-38; SN38 glucuronide; sulfate; Spermidine; Sulfinpyrazone; Sulfinpyrazone Glucuronide; Sulfinpyrazone Sulfone; Sulfinpyrazone Sulfone Glucuronide; Sitagliptin; Sitagliptin M3 (Ether Glucuronide Conjugate Of A Hydroxylated Derivative); Sitagliptin M4 (N-Carbomyl Glucuronide Conjugate); Succinate; Sucrose; N-(2-Methyl-3-Chlorophenyl)-Anthranilic Acid; Taurine; taurocholate; taurochenodeoxycholate; Troglitazone; Troglitazone Glucuronide; Thiamin; L-threonine; thiomethyl-sulphoxide-conjugate-acetaminophen; Tolfenamic Acid; Tolfenamic Acid 1A; Tolfenamic Acid 1B; Tolfenamic Acid 1X; Tolfenamic Acid 2; Tolfenamic Acid 2A; Tolfenamic Acid 3; Tolfenamic Acid 4; N-(2-Hydroxymethyl-3-Chlorophenyl)-Anthranilic Acid; N-(2-Hydroxymethyl-3-Chloro-4-Hydroxyphenyl)-Anthranilic Acid; N-(2-Formyl-3-Chlorophenyl) Anthranilic Acid; N-(2-Methyl-3- Chloro-4-Hydroxyphenyl)-Anthranilic Acid; Tolfenamic Acid M4A; N-(2-Methyl-3-Chloro-5-Hydroxyphenyl)-Anthranilic Acid; Tolfenamic Acid M5A; Tolfenamic Acid M5B; N-(2-Carboxy-3-Chlorophenyl)-Anthranilic Acid; N-(2-Methyl-3-Chloro-4-Metoxyphenyl)-Anthranilic Acid; Telmisartan; Telmisartan Glucuronide; thiomethyl-conjugate-acetaminophen; Tolcapone; Tolcapone N-Acetyl Amino Metabolite; Tolcapone N-Acetyl Amino Glucuronide; Tolcapone Amine Derivative; Tolcapone Amine Glucuronide; Tolcapone 3-Beta-D-Glucuronide; Tempol 1-O-Glucuronide And 4-O-Glucoside.
Boundary reactions, extracellular space, both ways: Tempol 4-O-Glucoside; Tempol 4-O-Glucuronide; Tempol Hydroxylamine; Trehalose; L-tryptophan; thiomethyl-sulphoxide-acetaminophen-glucuronide; L-tyrosine; uracil; Urea; L-valine; Xanthine; Zinc.

Genes: SAG0320_RS116400, SAG0320_RS110855, SAG0320_RS118710, SAG0320_RS116470, WP_000351874.1, SAG0320_RS112845, SAG0320_RS113400, SAG0320_RS117450, SAG0320_RS112840, WP_000221690.1, SAG0320_RS111255, SAG0320_RS112965, SAG0320_RS111160, SAG0320_RS112750, SAG0320_RS114105, SAG0320_RS112085, WP_000134193.1, QOR44_RS03030, WP_000734875.1, SAG0320_RS117355, SAG0320_RS111445, SAG0320_RS117455, dnaA, SAG0320_RS110760, WP_001152978.1, SAG0320_RS111750, SAG0320_RS115475, SAG0320_RS116475, WP_000246611.1, SAG0320_RS110440, SAG0320_RS113795, SAG0320_RS117665, SAG0320_RS118070, SAG0320_RS116190, SAG0320_RS114955, SAG0320_RS116815, SAG0320_RS114930, SAG0320_RS116150, SAG0320_RS119090, SAG0320_RS114100, fmt, SAG0320_RS113185, SAG0320_RS116225, SAG0320_RS116235, SAG0320_RS117065, SAG0320_RS116180, SAG0320_RS116230, SAG0320_RS116155, SAG0320_RS116245, SAG0320_RS116270, SAG0320_RS111065, SAG0320_RS116740, SAG0320_RS114325, SAG0320_RS112680, SAG0320_RS111815, SAG0320_RS117510, SAG0320_RS117855, SAG0320_RS117850, SAG0320_RS111625, SAG0320_RS117075, SAG0320_RS116200, SAG0320_RS113405, SAG0320_RS06440, SAG0320_RS117395, SAG0320_RS119045, SAG0320_RS117135, SAG0320_RS118655, SAG0320_RS119015, SAG0320_RS113175, SAG0320_RS116160, SAG0320_RS118765, SAG0320_RS117140, SAG0320_RS116185, SAG0320_RS116240, SAG0320_RS117860, SAG0320_RS117365, SAG0320_RS113675, SAG0320_RS115155, SAG0320_RS116165, SAG0320_RS117885, SAG0320_RS113680, SAG0320_RS111055, SAG0320_RS116285, SAG0320_RS111335, SAG0320_RS115765, SAG0320_RS114315, SAG0320_RS117865, SAG0320_RS114890, SAG0320_RS116205, SAG0320_RS116195, SAG0320_RS115570, SAG0320_RS118770, SAG0320_RS110810, SAG0320_RS116215, SAG0320_RS117650, SAG0320_RS116175, SAG0320_RS116275, SAG0320_RS113180, SAG0320_RS116170, SAG0320_RS117015, SAG0320_RS113600, SAG0320_RS116220, SAG0320_RS116210, SAG0320_RS113395, SAG0320_RS116250, SAG0320_RS112525, SAG0320_RS114895, SAG0320_RS114705, SAG0320_RS118950, SAG0320_RS111775, SAG0320_RS111770, SAG0320_RS111755, SAG0320_RS116985, rpoD, SAG0320_RS117350, WP_000754611.1, SAG0320_RS114450, SAG0320_RS116280, SAG0320_RS115140, SAG0320_RS115145, SAG0320_RS114595